Peptide metabolism in Bacillus mycoides DSM 2048
Subsystem of AGORA 1.03 Bacillus mycoides DSM 2048, a genome-scale metabolic model of Bacillus mycoides DSM 2048. It holds 18 reactions and 7 genes.

1. Hydrolysis of L-alanyl-L-aspartate (ALAASP1c)
   L-alanyl-L-aspartate + H2O <-> L-alanine + L-aspartate(1-)  (cytosol)
   Genes: (g.2087.peg.1604 or g.2087.peg.5315 or g.2087.peg.869) or g.2087.peg.4699 or (g.2087.peg.3584 or g.2087.peg.3389) or g.2087.peg.1833

2. Hydrolysis of L-alanyl-L-glutamine (ALAGLN1c)
   L-alanyl-L-glutamine + H2O <-> L-alanine + L-glutamine  (cytosol)
   Genes: (g.2087.peg.5315 or g.2087.peg.869 or g.2087.peg.1604) or g.2087.peg.4699 or (g.2087.peg.3584 or g.2087.peg.3389) or g.2087.peg.1833

3. Hydrolysis of L-alanyl-L-glutamate (ALAGLU1c)
   L-alanyl-L-glutamate + H2O <-> L-alanine + L-glutamate(1-)  (cytosol)
   Genes: (g.2087.peg.1604 or g.2087.peg.5315 or g.2087.peg.869) or g.2087.peg.4699 or (g.2087.peg.3584 or g.2087.peg.3389) or g.2087.peg.1833

4. Hydrolysis of L-alanylglycine (ALAGLY1c)
   L-alanylglycine + H2O <-> L-alanine + Glycine  (cytosol)
   Genes: (g.2087.peg.1604 or g.2087.peg.5315 or g.2087.peg.869) or g.2087.peg.4699 or (g.2087.peg.3584 or g.2087.peg.3389) or g.2087.peg.1833

5. Hydrolysis of L-alanyl-L-histidine (ALAHIS1c)
   L-alanyl-L-histidine + H2O <-> L-alanine + L-histidine  (cytosol)
   Genes: (g.2087.peg.5315 or g.2087.peg.869 or g.2087.peg.1604) or g.2087.peg.4699 or (g.2087.peg.3389 or g.2087.peg.3584) or g.2087.peg.1833

6. Hydrolysis of L-alanyl-L-leucine (ALALEU1c)
   L-alanyl-L-leucine + H2O <-> L-alanine + L-leucine  (cytosol)
   Genes: (g.2087.peg.1604 or g.2087.peg.869 or g.2087.peg.5315) or g.2087.peg.4699 or (g.2087.peg.3389 or g.2087.peg.3584) or g.2087.peg.1833

7. Hydrolysis of L-alanyl-L-threonine (ALATHR1c)
   L-alanyl-L-threonine + H2O <-> L-alanine + L-threonine  (cytosol)
   Genes: (g.2087.peg.1604 or g.2087.peg.869 or g.2087.peg.5315) or g.2087.peg.4699 or (g.2087.peg.3389 or g.2087.peg.3584) or g.2087.peg.1833

8. Hydrolysis of L-methionyl-L-alanine (METALA1c)
   H2O + L-methionyl-L-alanine <-> L-alanine + L-methionine  (cytosol)
   Genes: (g.2087.peg.5315 or g.2087.peg.869 or g.2087.peg.1604) or g.2087.peg.4699 or (g.2087.peg.3584 or g.2087.peg.3389) or g.2087.peg.1833

9. Hydrolysis of Glycyl-L-methionine (GLYMET1c)
   Glycyl-L-methionine + H2O <-> Glycine + L-methionine  (cytosol)
   Genes: (g.2087.peg.869 or g.2087.peg.5315 or g.2087.peg.1604) or g.2087.peg.4699 or (g.2087.peg.3584 or g.2087.peg.3389) or g.2087.peg.1833

10. Hydrolysis of Glycyl-L-asparagine (GLYASN1c)
   Glycyl-L-asparagine + H2O <-> L-asparagine + Glycine  (cytosol)
   Genes: (g.2087.peg.5315 or g.2087.peg.869 or g.2087.peg.1604) or g.2087.peg.4699 or (g.2087.peg.3389 or g.2087.peg.3584) or g.2087.peg.1833

11. Hydrolysis of Glycyl-L-aspartate (GLYASP1c)
   Glycyl-L-aspartate + H2O <-> L-aspartate(1-) + Glycine  (cytosol)
   Genes: (g.2087.peg.869 or g.2087.peg.5315 or g.2087.peg.1604) or g.2087.peg.4699 or (g.2087.peg.3584 or g.2087.peg.3389) or g.2087.peg.1833

12. Hydrolysis of Glycyl-L-glutamine (GLYGLN1c)
   Glycyl-L-glutamine + H2O <-> L-glutamine + Glycine  (cytosol)
   Genes: (g.2087.peg.869 or g.2087.peg.5315 or g.2087.peg.1604) or g.2087.peg.4699 or (g.2087.peg.3389 or g.2087.peg.3584) or g.2087.peg.1833

13. Hydrolysis of Glycyl-L-glutamate (GLYGLU1c)
   Glycyl-L-glutamate + H2O <-> L-glutamate(1-) + Glycine  (cytosol)
   Genes: (g.2087.peg.1604 or g.2087.peg.5315 or g.2087.peg.869) or g.2087.peg.4699 or (g.2087.peg.3584 or g.2087.peg.3389) or g.2087.peg.1833

14. Hydrolysis of Glycylleucine (GLYLEUHYDROc), EC 3.4.11.2
   Glycylleucine + H2O <-> Glycine + L-leucine  (cytosol)
   Genes: (g.2087.peg.869 or g.2087.peg.5315 or g.2087.peg.1604) or g.2087.peg.4699 or (g.2087.peg.3389 or g.2087.peg.3584) or g.2087.peg.1833

15. Hydrolysis of Glycylphenylalanine (GLYPHEHYc), EC 3.4.11.2, 3.4.13
   Glycylphenylalanine + H2O <-> Glycine + L-phenylalanine  (cytosol)
   Genes: (g.2087.peg.869 or g.2087.peg.5315 or g.2087.peg.1604) or g.2087.peg.4699 or (g.2087.peg.3584 or g.2087.peg.3389) or g.2087.peg.1833

16. Hydrolysis of Prolylglycine (GLYPROPRO1c), EC 3.4.13.18
   Glycylproline + H2O <-> Glycine + L-proline  (cytosol)
   Genes: (g.2087.peg.1604 or g.2087.peg.869 or g.2087.peg.5315) or g.2087.peg.4699 or (g.2087.peg.3584 or g.2087.peg.3389) or g.2087.peg.1833

17. Hydrolysis of Glycyl-L-tyrosine (GLYTYR1c)
   Glycyl-L-tyrosine + H2O <-> Glycine + L-tyrosine  (cytosol)
   Genes: (g.2087.peg.1604 or g.2087.peg.869 or g.2087.peg.5315) or g.2087.peg.4699 or (g.2087.peg.3584 or g.2087.peg.3389) or g.2087.peg.1833

18. Gly-Cys aminopeptidase (AMPTASEGC)
   Gly-Cys + H2O -> L-cysteine + Glycine  (cytosol)
   Genes: (g.2087.peg.869 or g.2087.peg.5315 or g.2087.peg.1604) or g.2087.peg.4699 or (g.2087.peg.3584 or g.2087.peg.3389) or g.2087.peg.1833